beta-1,4-D-mannosyl-N-acetyl-D-glucosamine degradation in an organism or community that the file does not name
Subsystem of filtered-Reactions.tbl (DriesClose/Validation-PaRMMoSaHN), a genome-scale metabolic model of an organism or community that the file does not name. It holds 3 reactions and 2 genes.

- D-mannose-6-phosphate <=> D-fructose-6-phosphate in the cytosol. D-mannose-6-phosphate aldose-ketose-isomerase (EC 5.3.1.8), encoded by BCPNCO_14920. KEGG R00772; MetaNetX MNXR106679.
- D-mannose-6-phosphate <=> D-Mannose1-phosphate in the cytosol. D-Mannose 6-phosphate 1,6-phosphomutase (EC 5.4.2.8, 2.7.5.7), encoded by BCPNCO_11940. KEGG R01818; MetaNetX MNXR101729.
- D-mannose-6-phosphate <=> 6-O-phosphonato-beta-D-fructofuranose in the cytosol. D-mannose-6-phosphate aldose-ketose-isomerase (EC 5.3.1.8), encoded by BCPNCO_14920.